One subsystem of MGYG000320354.gff (ParkinsonLab/ChickenGIT_modeling), a genome-scale metabolic model of an organism or community that the file does not name: 3 reactions and 2 genes.
The model file names no subsystems; reactions are grouped by the subsystem or pathway that their identifiers have in BiGG, VMH, KEGG or MetaCyc, so a group may be only a fragment of its pathway.

1. L-glutamine:D-fructose-6-phosphate isomerase (deaminating), EC 2.6.1.16, 5.3.1.19
   L-Glutamine + D-fructose-6-phosphate <=> L-Glutamate + D-Glucosamine phosphate  (cytosol)
   Genes: MGYG000320354_7_24243_25991

2. L-glutamine:D-fructose-6-phosphate isomerase (deaminating), EC 2.6.1.16, 5.3.1.19
   L-Glutamine + 6-O-phosphonato-beta-D-fructofuranose <=> L-Glutamate + D-Glucosamine phosphate  (cytosol)
   Genes: MGYG000320354_7_24243_25991

3. D-Glucosamine 1-phosphate 1,6-phosphomutase, EC 5.4.2.10
   D-Glucosamine1-phosphate <=> D-Glucosamine phosphate  (cytosol)
   Genes: MGYG000320354_5_1294_2565

Genes: MGYG000320354_7_24243_25991, MGYG000320354_5_1294_2565

Subsystem: CMP-legionaminate biosynthesis I